MetaCyc:5-aminoimidazole ribonucleotide biosynthesis I in an organism or community that the file does not name
Subsystem of Model Exported from COBRA Toolbox (emilpaulitz/PCM), a genome-scale metabolic model of an organism or community that the file does not name. It holds 4 reactions and 5 genes.

1. PRAM_GAR lygase, EC 6.3.4.13
   Adenosine 5-triphosphate + Glycine + 5-phospho-beta-D-ribosylaminium -> Adenosine 5-diphosphate + Orthophosphate + H+, proton + 5-phosphoribosylglycineamide  (chloroplast)
   Genes: ATTanz_1_1G18680

2. 5-phosphoribosylamine:diphosphate phospho-alpha-D-ribosyltransferase (glutamate-amidating), EC 2.4.2.14
   Diphosphate, Pyrophosphate + Glutamate + 5-phospho-beta-D-ribosylaminium <-> H2O, water + Glutamine + 5-Phosphoribosyl 1-pyrophosphate  (chloroplast)
   Genes: ATTanz_1_2G16920 or ATTanz_1_4G41920 or ATTanz_1_4G45970

3. FGAM_L-glutamate amido-ligase, EC 6.3.5.3
   H2O, water + Adenosine 5-triphosphate + Glutamine + 5-phosphoribosyl-formylglycinamide -> Adenosine 5-diphosphate + Orthophosphate + Glutamate + H+, proton + 5-phosphoribosyl-N-formyl glycineamidine  (chloroplast)

4. 2-Formamido-5-phospo-ribosyl acetamide cyclo-ligase, EC 6.3.3.1
   Adenosine 5-triphosphate + 5-phosphoribosyl-N-formyl glycineamidine -> Adenosine 5-diphosphate + Orthophosphate + H+, proton + 5-Aminoimidazole ribonucleotide  (chloroplast)
   Genes: ATTanz_1_3G50680

Genes: ATTanz_1_2G16920, ATTanz_1_4G41920, ATTanz_1_4G45970, ATTanz_1_3G50680, ATTanz_1_1G18680